Cardiolipin Biosynthesis CL(18:2(9Z,12Z)/22:5(7Z,10Z,13Z,16Z,19Z)/20:5(5Z,8Z,11Z,14Z,17Z)/14:0) (SMP0659333)

Organism: Rattus norvegicus
Category: Metabolite Pathway / Metabolic

Summary:
Cardiolipin (CL) is an important component of the inner mitochondrial membrane where it constitutes about 20% of the total lipid composition. It is essential for the optimal function of numerous enzymes that are involved in mitochondrial energy metabolism (Wikipedia). Cardiolipin biosynthesis occurs mainly in the mitochondria, but there also exists an alternative synthesis route for CDP-diacylglycerol that takes place in the endoplasmic reticulum. This second route may supplement this pathway. All membrane-localized enzymes are coloured dark green in the image. First, dihydroxyacetone phosphate (or glycerone phosphate) from glycolysis is used by the cytosolic enzyme glycerol-3-phosphate dehydrogenase [NAD(+)] to synthesize sn-glycerol 3-phosphate. Second, the mitochondrial outer membrane enzyme glycerol-3-phosphate acyltransferase esterifies an acyl-group to the sn-1 position of sn-glycerol 3-phosphate to form 1-acyl-sn-glycerol 3-phosphate (lysophosphatidic acid or LPA). Third, the enzyme 1-acyl-sn-glycerol-3-phosphate acyltransferase converts LPA into phosphatidic acid (PA or 1,2-diacyl-sn-glycerol 3-phosphate) by esterifying an acyl-group to the sn-2 position of the glycerol backbone. PA is then transferred to the inner mitochondrial membrane to continue cardiolipin synthesis. Fourth, magnesium-dependent phosphatidate cytidylyltransferase catalyzes the conversion of PA into CDP-diacylglycerol. Fifth, CDP-diacylglycerol--glycerol-3-phosphate 3-phosphatidyltransferase synthesizes phosphatidylglycerophosphate (PGP). Sixth, phosphatidylglycerophosphatase and protein-tyrosine phosphatase dephosphorylates PGP to form phosphatidylglycerol (PG). Last, cardiolipin synthase catalyzes the synthesis of cardiolipin by transferring a phosphatidyl group from a second CDP-diacylglycerol to PG. It requires a divalent metal cation cofactor.

References:
PMID 15057822, PMID 22673903, PMID 15489334, PMID 15632090